AGORA 1.03 Staphylococcus capitis CR0101: Biotin metabolism
Organism: Staphylococcus capitis CR0101
4 reactions and 6 genes.

reaction | equation | compartment | EC | gene rule | PMID
biotin-[acetyl-CoA-carboxylase] ligase, irreversible | Biotinyl-5-AMP + Diphosphate => ATP + Biotin + proton | cytosol | - | g.209242.CDS.587 or g.209242.CDS.26 | -
biotin-carboxyl-carrier-protein:carbon-dioxide ligase (ADP-forming) | Holocarboxylase (biotin covalent bound to Lys residue of apoC) + ATP + Bicarbonate => ADP + Carboxybiotin-carboxyl-carrier protein + proton + hydrogenphosphate | cytosol | - | g.209242.CDS.862 and g.209242.CDS.587 and g.209242.CDS.587 and g.209242.CDS.974 | -
Biotinidase (Biotin) | Biocytin + Water => Biotin + L-lysinium(1+) | cytosol | 3.5.1.12 | g.209242.CDS.1140 | -
Biotin synthase | S-Adenosyl-L-methionine + Dethiobiotin + Sulfur => Biotin + 5-Deoxyadenosine + proton + L-methionine | cytosol | 2.8.1.6 | g.209242.CDS.1207 | -